Galactose metabolism - Taylorella asinigenitalis 14/45
KEGG pathway tat00052
Organism: Taylorella asinigenitalis 14/45 (Prokaryotes > Bacteria > Betaproteobacteria > Taylorella)
The steps and any description are KEGG's general ones. This genome's genes are matched to them by orthology.
Class: Metabolism > Carbohydrate metabolism

Reactions
* D-Glucose 1-phosphate <=> UDP-glucose. UTP + D-Glucose 1-phosphate <=> Diphosphate + UDP-glucose (R00289, EC 2.7.7.9). Catalysed by UTP--glucose-1-phosphate uridylyltransferase: gtaB (KUM_0657).
* D-Glucose 1-phosphate <=> alpha-D-Glucose 6-phosphate (R00959, EC 5.4.2.2). Catalysed by phosphomannomutase / phosphoglucomutase: KUM_1283.
